One subsystem of AGORA2 Escherichia coli KTE114, a genome-scale metabolic model of Escherichia coli KTE114, version 2.01: 30 reactions and 30 genes.

1. acyl-CoA dehydrogenase (Isobutiryl-CoA), EC 1.3.8.1
   2 isobutyryl-CoA(4-) + O2 -> 2 2-Methylprop-2-enoyl-CoA + 2 H2O  (cytosol)
   Genes: WC5_RS10660

2. dihydroxy-acid dehydratase (2,3-dihydroxy-3-methylbutanoate), EC 4.2.1.9
   (R)-2,3-Dihydroxy-3-methylbutanoate -> 3-methyl-2-oxobutanoate + H2O  (cytosol)
   Genes: 1169321.3.1339.peg

3. 3-methyl-2-oxobutanoate synthase, EC 2.3.3.13, 4.1.3.12
   3-Carboxy-3-hydroxy-4-methylpentanoate + CoA + H+ <-> 3-methyl-2-oxobutanoate + Acetyl-CoA + H2O  (cytosol)
   Genes: 1169321.3.2018.peg

4. Valine Transaminase, EC 2.6.1.42, 2.6.1.6
   2-Oxoglutarate + L-valine <-> 3-methyl-2-oxobutanoate + L-glutamate  (cytosol)
   Genes: 1169321.3.1338_18.peg

5. Valine-pyruvate aminotransferase, reversible, EC 2.6.1.66
   Pyruvate + L-valine <-> 3-methyl-2-oxobutanoate + L-alanine  (cytosol)
   Genes: 1169321.3.1458.peg

6. Isoleucine Transaminase, EC 2.6.1.42
   2-Oxoglutarate + L-isoleucine <-> 3-methyl-2-oxopentanoate + L-glutamate  (cytosol)
   Genes: 1169321.3.1338_18.peg

7. 2-oxoisovalerate dehydrogenase (acylating; 3-methyl-2-oxopentanoate), EC 1.2.1.25
   3-methyl-2-oxopentanoate + CoA + NAD+ -> 2-methylbutanoyl-CoA(4-) + CO2 + NADH  (cytosol)

8. (S)-2-methylbutanoyl-CoA:oxygen 2,3-oxidoreductase, EC 1.3.8.1
   2 2-methylbutanoyl-CoA(4-) + O2 -> 2 2-methylcrotonoyl-CoA(4-) + 2 H2O  (cytosol)
   Genes: WC5_RS10660

9. Leucine Transaminase, EC 2.6.1.42, 2.6.1.6, 2.6.1.67
   2-Oxoglutarate + L-leucine <-> 4-methyl-2-oxopentanoate + L-glutamate  (cytosol)
   Genes: 1169321.3.1338_18.peg

10. 2-oxoisovalerate dehydrogenase (acylating; 4-methyl-2-oxopentaoate), EC 1.2.1.25
   4-methyl-2-oxopentanoate + CoA + NAD+ <-> CO2 + Isovaleryl-CoA + NADH  (cytosol)

11. 3 hydroxyisobutyrate dehydrogenase, EC 1.1.1.31
   3-hydroxy-2-methylpropanoate + NAD+ -> 2-methyl-3-oxopropanoate + H+ + NADH  (cytosol)
   Genes: WC5_RS01240 or WC5_RS14405

12. (2R,3S)-3-methylmalate:NAD+ oxidoreductase
   D-erythro-3-Methylmalate + NAD+ -> 2-Oxobutanoate + CO2 + NADH  (cytosol)
   Genes: 1169321.3.2017.peg

13. (S)-2-Aceto-2-hydroxybutanoate pyruvate-lyase (carboxylating), EC 2.2.1.6
   2-Oxobutanoate + Hydroxy ethyl Thiamin diphosphate <-> (S)-2-Aceto-2-hydroxybutanoate + Thiamine diphosphate  (cytosol)
   Genes: 1169321.3.1260_7.peg or 1169321.3.1261_6.peg or 1169321.3.1336_6.peg or 1169321.3.1337_7.peg or 1169321.3.2021_6.peg or 1169321.3.2022_7.peg

14. (S)-2-Aceto-2-hydroxybutanoate isomerase, EC 1.1.1.86, 5.4.99.3
   (S)-2-Aceto-2-hydroxybutanoate <-> (R)-3-Hydroxy-3-methyl-2-oxopentanoate  (cytosol)
   Genes: WC5_RS14740

15. (R)-2,3-Dihydroxy-3-methylpentanoate:NADP+ oxidoreductase, EC 1.1.1.86
   (R)-2,3-Dihydroxy-3-methylpentanoate + NADP+ <-> (R)-3-Hydroxy-3-methyl-2-oxopentanoate + H+ + NADPH  (cytosol)
   Genes: WC5_RS14740

16. ketol-acid reductoisomerase (2-Acetolactate), EC 1.1.1.86
   (S)-2-Aceto-2-hydroxybutanoate + H+ + NADPH <-> (R)-2,3-Dihydroxy-3-methylpentanoate + NADP+  (cytosol)
   Genes: 1169321.3.1342.peg

17. Dihydroxy-acid dehydratase (2,3-dihydroxy-3-methylpentanoate), EC 4.2.1.9
   (R)-2,3-Dihydroxy-3-methylpentanoate -> 3-methyl-2-oxopentanoate + H2O  (cytosol)
   Genes: 1169321.3.1339.peg

18. pyruvatethiamin diphosphate acetaldehydetransferase, EC 2.2.1.6
   H+ + Pyruvate + Thiamine diphosphate -> CO2 + Hydroxy ethyl Thiamin diphosphate  (cytosol)
   Genes: ((WC5_RS15150 or WC5_RS11485 or WC5_RS14765) and (WC5_RS11490 or WC5_RS14770 or WC5_RS15145)) or WC5_RS11320

19. 2-Acetolactate pyruvate-lyase (carboxylating), EC 2.2.1.6
   (S)-2-Acetolactate + Thiamine diphosphate <-> Hydroxy ethyl Thiamin diphosphate + Pyruvate  (cytosol)
   Genes: 1169321.3.1260_7.peg or 1169321.3.1261_6.peg or 1169321.3.1336_6.peg or 1169321.3.1337_7.peg or 1169321.3.2021_6.peg or 1169321.3.2022_7.peg

20. Lipoamide synthase, EC 1.2.4.1
   S-Acetyldihydrolipoamide + Thiamine diphosphate -> Hydroxy ethyl Thiamin diphosphate + lipoamide  (cytosol)
   Genes: WC5_RS11320

21. 3-isopropylmalate dehydrogenase (EC 1.1.1.85)
   3-Carboxy-2-hydroxy-4-methylpentanoate + NAD+ <-> 3-Carboxy-4-methyl-2-oxopentanoate + H+ + NADH  (cytosol)
   Genes: 1169321.3.2017.peg

22. 2-Oxo-4-methyl-3-carboxypentanoate decarboxylation, EC 1.1.1.85
   3-Carboxy-4-methyl-2-oxopentanoate + H+ -> 4-methyl-2-oxopentanoate + CO2  (cytosol)

23. 3-isopropylmalate dehydratase, EC 4.2.1.33
   3-Carboxy-2-hydroxy-4-methylpentanoate <-> 2-Isopropylmaleate + H2O  (cytosol)
   Genes: 1169321.3.2015_16.peg or 1169321.3.2016_15.peg

24. 2-isopropylmalate hydratase, EC 4.2.1.33
   2-Isopropylmaleate + H2O <-> 3-Carboxy-3-hydroxy-4-methylpentanoate  (cytosol)
   Genes: 1169321.3.2015_16.peg or 1169321.3.2016_15.peg

25. ketol-acid reductoisomerase (2,3-dihydroxy-3-methylbutanoate), EC 1.1.1.86
   (R)-2,3-Dihydroxy-3-methylbutanoate + NADP+ <-> (S)-2-Acetolactate + H+ + NADPH  (cytosol)
   Genes: 1169321.3.1342.peg

26. (S)-2-Acetolactate isomerase, EC 5.4.99.3, 1.1.1.86
   (S)-2-Acetolactate <-> 2-Oxo-3-hydroxyisovalerate  (cytosol)
   Genes: 1169321.3.1342.peg

27. ketol-acid reductoisomerase (2,3-dihydroxy-3-methylbutanoate), EC 1.1.1.86
   (R)-2,3-Dihydroxy-3-methylbutanoate + NADP+ <-> 2-Oxo-3-hydroxyisovalerate + H+ + NADPH  (cytosol)
   Genes: 1169321.3.1342.peg

28. 2-Methylacetyl-CoA thiolase, EC 2.3.1.16
   2-methylacetoacetyl-CoA(4-) + CoA -> Acetyl-CoA + Propanoyl-CoA  (cytosol)
   Genes: WC5_RS01235 or WC5_RS14410 or WC5_RS01775

29. Methylmalonyl Coenzyme A Decarboxylase, EC 4.1.1.9
   H+ + (S)-methylmalonyl-CoA(5-) -> CO2 + Propanoyl-CoA  (cytosol)
   Genes: WC5_RS19095

30. methylmalonate-semialdehyde dehydrogenase (propanol), EC 1.2.1.27
   CoA + NAD+ + Propanal -> H+ + NADH + Propanoyl-CoA  (cytosol)
   Genes: WC5_RS02905

Genes: WC5_RS14740, 1169321.3.2018.peg, 1169321.3.1260_7.peg, 1169321.3.1261_6.peg, 1169321.3.1336_6.peg, 1169321.3.1337_7.peg, 1169321.3.2021_6.peg, 1169321.3.2022_7.peg, WC5_RS15150, WC5_RS11485, WC5_RS14765, WC5_RS11490, WC5_RS14770, WC5_RS15145, WC5_RS11320, WC5_RS10660, 1169321.3.1342.peg, 1169321.3.1339.peg, WC5_RS01240, WC5_RS14405, 1169321.3.1338_18.peg, 1169321.3.2017.peg, 1169321.3.2015_16.peg, 1169321.3.2016_15.peg, WC5_RS01235, WC5_RS14410, WC5_RS01775, WC5_RS19095, WC5_RS02905, 1169321.3.1458.peg

Subsystem: Valine, leucine, and isoleucine metabolism